One subsystem of SRR9222121.asm1 (Gibbons-Lab/2021_microbiome_course_data), a genome-scale metabolic model of an organism or community that the file does not name: 34 reactions and 41 genes.
The model file names no subsystems; reactions are grouped by the subsystem or pathway that their identifiers have in BiGG, VMH, KEGG or MetaCyc, so a group may be only a fragment of its pathway.

1. D-alanine-D-alanine dipeptidase, EC 3.4.13.22
   D-Alanyl-D-alanine + H2O => 2 D-Alanine  (cytosol)
   Genes: k141_1248_122 or k141_525_33 or k141_778_151

2. L-alanyl-gamma-L-glutamate peptidase, EC 3.4.13.18
   L-alanine-L-glutamate + H2O => L-Alanine + L-Glutamate  (cytosol)
   Genes: k141_130_3 or k141_604_65 or k141_75_1

3. Murein D,D-endopeptidase (murein3px4p) (periplasm)
   H2O + Two disacharide linked murein units, tripeptide crosslinked tetrapeptide (A2pm->D-ala) (middle of chain) => Two linked disacharide tetrapeptide and tripeptide murein units (uncrosslinked, middle of chain)  (periplasm)
   Genes: k141_113_78 or k141_1198_1 or k141_487_4 or k141_588_3 or k141_730_2

4. Murein lytic transglycosylase (murein4p3p) (periplasm)
   Two linked disacharide tetrapeptide and tripeptide murein units (uncrosslinked, middle of chain) => N-Acetyl-D-glucosamine(anhydrous)N-Acetylmuramyl-tripeptide + N-Acetyl-D-glucosamine(anhydrous)N-Acetylmuramyl-tetrapeptide  (periplasm)
   Genes: k141_1383_4 or k141_1482_2 or k141_844_2 or k141_863_1

5. N-Acetyl-D-glucosamine(anhydrous)N-Acetylmuramyl-tripeptide amidase (periplasm)
   N-Acetyl-D-glucosamine(anhydrous)N-Acetylmuramyl-tripeptide + H2O => L-alanine-D-glutamate-meso-2,6-diaminoheptanedioate + N-Acetyl-D-glucosamine(anhydrous)N-Acetylmuramic acid  (periplasm)
   Genes: k141_815_4 or k141_9_3

6. Tripeptide (LalaDgluMdap) transport via ABC system (periplasm)
   L-alanine-D-glutamate-meso-2,6-diaminoheptanedioate [periplasm] + ATP [cytosol] + H2O [cytosol] => L-alanine-D-glutamate-meso-2,6-diaminoheptanedioate [cytosol] + ADP [cytosol] + H+ [cytosol] + Phosphate [cytosol]
   Genes: k141_125_11 or k141_1481_1 or k141_71_2 or (k141_125_11 and k141_1352_67 and k141_1481_1) or (k141_1167_1 and k141_1167_3 and k141_125_10 and k141_125_12 and k141_902_11)

7. UDP-N-acetylmuramate:L-alanyl-gamma-D-glutamyl-meso-diaminopimelate ligase
   L-alanine-D-glutamate-meso-2,6-diaminoheptanedioate + ATP + UDP-N-acetylmuramate => ADP + H+ + Phosphate + UDP-N-acetylmuramoyl-L-alanyl-D-gamma-glutamyl-meso-2,6-diaminopimelate  (cytosol)
   Genes: k141_1218_3

8. GlcNAc-anhMurNAc transport in via proton symport (periplasm)
   N-Acetyl-D-glucosamine(anhydrous)N-Acetylmuramic acid [periplasm] + H+ [periplasm] => N-Acetyl-D-glucosamine(anhydrous)N-Acetylmuramic acid [cytosol] + H+ [cytosol]
   Genes: k141_814_2

9. N-Acetyl-D-glucosamine(anhydrous)N-Acetylmuramyl beta -1,4-N-acetylglucosaminidase
   N-Acetyl-D-glucosamine(anhydrous)N-Acetylmuramic acid + H2O => N-Acetyl-D-glucosamine + 1,6-anhydrous-N-Acetylmuramate  (cytosol)
   Genes: k141_1451_5

10. N-acetylglucosamine kinase, EC 2.7.1.59
   N-Acetyl-D-glucosamine + ATP => N-Acetyl-D-glucosamine 6-phosphate + ADP + H+  (cytosol)
   Genes: k141_113_7 or k141_125_72 or k141_752_24

11. 1,6-anhydrous-N-Acetylmuramate kinase
   1,6-anhydrous-N-Acetylmuramate + ATP + H2O => N-acetylmuramate 6-phosphate + ADP + H+  (cytosol)
   Genes: k141_125_67 or k141_554_1

12. GlcNAc-anhMurNAc tripeptide transport in via proton symport (periplasm)
   N-Acetyl-D-glucosamine(anhydrous)N-Acetylmuramyl-tripeptide [periplasm] + H+ [periplasm] => N-Acetyl-D-glucosamine(anhydrous)N-Acetylmuramyl-tripeptide [cytosol] + H+ [cytosol]
   Genes: k141_814_2

13. N-Acetyl-D-glucosamine(anhydrous)N-Acetylmuramyl-tripeptide amidase
   N-Acetyl-D-glucosamine(anhydrous)N-Acetylmuramyl-tripeptide + H2O => L-alanine-D-glutamate-meso-2,6-diaminoheptanedioate + N-Acetyl-D-glucosamine(anhydrous)N-Acetylmuramic acid  (cytosol)
   Genes: k141_235_2 or k141_9_3

14. N-Acetyl-D-glucosamine(anhydrous)N-Acetylmuramyl-tripeptide beta -1,4-N-acetylglucosaminidase
   N-Acetyl-D-glucosamine(anhydrous)N-Acetylmuramyl-tripeptide + H2O => N-Acetyl-D-glucosamine + 1,6-anhydrous-N-Acetylmuramyl-tripeptide  (cytosol)
   Genes: k141_1451_5

15. Anhydrous-N-Acetylmuramyl-tripeptide amidase
   1,6-anhydrous-N-Acetylmuramyl-tripeptide + H2O => L-alanine-D-glutamate-meso-2,6-diaminoheptanedioate + 1,6-anhydrous-N-Acetylmuramate  (cytosol)
   Genes: k141_235_2 or k141_9_3

16. N-Acetyl-D-glucosamine(anhydrous)N-Acetylmuramyl-tetrapeptide amidase (periplasm)
   N-Acetyl-D-glucosamine(anhydrous)N-Acetylmuramyl-tetrapeptide + H2O => L-alanine-D-glutamate-meso-2,6-diaminoheptanedioate-D-alanine + N-Acetyl-D-glucosamine(anhydrous)N-Acetylmuramic acid  (periplasm)
   Genes: k141_815_4 or k141_9_3

17. Tetrapeptide (LalaDgluMdapDala) transport via ABC system (periplasm)
   L-alanine-D-glutamate-meso-2,6-diaminoheptanedioate-D-alanine [periplasm] + ATP [cytosol] + H2O [cytosol] => L-alanine-D-glutamate-meso-2,6-diaminoheptanedioate-D-alanine [cytosol] + ADP [cytosol] + H+ [cytosol] + Phosphate [cytosol]
   Genes: k141_125_11 or k141_1481_1 or k141_71_2 or (k141_125_11 and k141_1352_67 and k141_1481_1) or (k141_1167_1 and k141_1167_3 and k141_125_10 and k141_125_12) or (k141_1167_1 and k141_1167_3 and k141_125_10 and k141_125_12 and k141_902_11)

18. Tetrapeptide L,D-carboxypeptidase
   L-alanine-D-glutamate-meso-2,6-diaminoheptanedioate-D-alanine + H2O => L-alanine-D-glutamate-meso-2,6-diaminoheptanedioate + D-Alanine  (cytosol)
   Genes: k141_1017_2 or k141_1138_75

19. UDP-N-acetylmuramate:L-alanyl-gamma-D-glutamyl-meso-diaminopimelate-D-alanine ligase
   L-alanine-D-glutamate-meso-2,6-diaminoheptanedioate-D-alanine + ATP + UDP-N-acetylmuramate => ADP + H+ + Phosphate + UDP-N-acetylmuramoyl-L-alanyl-D-gamma-glutamyl-meso-2,6-diaminopimelate-D-alanine  (cytosol)
   Genes: k141_1218_3

20. UDP-N-acetylmuramoyl-L-alanyl-D-gamma-glutamyl-meso-2,6-diaminopimelate-D-alanine L,D-carboxypeptidase
   H2O + UDP-N-acetylmuramoyl-L-alanyl-D-gamma-glutamyl-meso-2,6-diaminopimelate-D-alanine => D-Alanine + UDP-N-acetylmuramoyl-L-alanyl-D-gamma-glutamyl-meso-2,6-diaminopimelate  (cytosol)
   Genes: k141_1017_2 or k141_1138_75

21. GlcNAc-anhMurNAc tetrapeptide transport in via proton symport (periplasm)
   N-Acetyl-D-glucosamine(anhydrous)N-Acetylmuramyl-tetrapeptide [periplasm] + H+ [periplasm] => N-Acetyl-D-glucosamine(anhydrous)N-Acetylmuramyl-tetrapeptide [cytosol] + H+ [cytosol]
   Genes: k141_814_2

22. N-Acetyl-D-glucosamine(anhydrous)N-Acetylmuramyl-tetrapeptide amidase
   N-Acetyl-D-glucosamine(anhydrous)N-Acetylmuramyl-tetrapeptide + H2O => L-alanine-D-glutamate-meso-2,6-diaminoheptanedioate-D-alanine + N-Acetyl-D-glucosamine(anhydrous)N-Acetylmuramic acid  (cytosol)
   Genes: k141_235_2 or k141_9_3

23. N-Acetyl-D-glucosamine(anhydrous)N-Acetylmuramyl-tetrapeptide L,D-carboxypeptidase
   N-Acetyl-D-glucosamine(anhydrous)N-Acetylmuramyl-tetrapeptide + H2O => D-Alanine + N-Acetyl-D-glucosamine(anhydrous)N-Acetylmuramyl-tripeptide  (cytosol)
   Genes: k141_1017_2 or k141_1138_75

24. N-Acetyl-D-glucosamine(anhydrous)N-Acetylmuramyl-tetrapeptide beta -1,4-N-acetylglucosaminidase
   N-Acetyl-D-glucosamine(anhydrous)N-Acetylmuramyl-tetrapeptide + H2O => N-Acetyl-D-glucosamine + 1,6-anhydrous-N-Acetylmuramyl-tetrapeptide  (cytosol)
   Genes: k141_1451_5

25. Anhydrous-N-Acetylmuramyl-tetrapeptide amidase
   1,6-anhydrous-N-Acetylmuramyl-tetrapeptide + H2O => L-alanine-D-glutamate-meso-2,6-diaminoheptanedioate-D-alanine + 1,6-anhydrous-N-Acetylmuramate  (cytosol)
   Genes: k141_235_2 or k141_9_3

26. Anhydrous-N-Acetylmuramyl-tetrapeptide L,D-carboxypeptidase
   1,6-anhydrous-N-Acetylmuramyl-tetrapeptide + H2O => D-Alanine + 1,6-anhydrous-N-Acetylmuramyl-tripeptide  (cytosol)
   Genes: k141_1017_2 or k141_1138_75

27. Murein D,D-endopeptidase (murein5px4p) (periplasm)
   H2O + Two disacharide linked murein units, pentapeptide crosslinked tetrapeptide (A2pm->D-ala) (middle of chain) => Two linked disacharide pentapeptide and tetrapeptide murein units (uncrosslinked, middle of chain)  (periplasm)
   Genes: k141_113_78 or k141_1198_1 or k141_487_4 or k141_588_3 or k141_730_2

28. Murein D,D-endopeptidase (murein4px4px4p) (periplasm)
   H2O + Three disacharide linked murein units (tetrapeptide crosslinked tetrapeptide (A2pm->D-ala) & tetrapeptide corsslinked tetrapeptide (A2pm->D-ala)) (middle of chain) => Three disacharide linked murein units (tetrapeptide crosslinked tetrapeptide (A2pm->D-ala), one uncrosslinked tetrapaptide) (middle of chain)  (periplasm)
   Genes: k141_113_78 or k141_1198_1 or k141_487_4 or k141_588_3 or k141_730_2

29. Murein lytic transglycosylase (murein4px4p4p) (periplasm)
   Three disacharide linked murein units (tetrapeptide crosslinked tetrapeptide (A2pm->D-ala), one uncrosslinked tetrapaptide) (middle of chain) => N-Acetyl-D-glucosamine(anhydrous)N-Acetylmuramyl-tetrapeptide + Two disacharide linked murein units, tetrapeptide corsslinked tetrapeptide (A2pm->D-ala) (middle of chain)  (periplasm)
   Genes: k141_1383_4 or k141_1482_2 or k141_844_2 or k141_863_1

30. Murein D,D-endopeptidase (murein4px4p) (periplasm)
   H2O + Two disacharide linked murein units, tetrapeptide corsslinked tetrapeptide (A2pm->D-ala) (middle of chain) => Two linked disacharide tetrapeptide murein units (uncrosslinked, middle of chain)  (periplasm)
   Genes: k141_113_78 or k141_1198_1 or k141_487_4 or k141_588_3 or k141_730_2

31. Murein lytic transglycosylase (murein4p4p) (periplasm)
   Two linked disacharide tetrapeptide murein units (uncrosslinked, middle of chain) => 2 N-Acetyl-D-glucosamine(anhydrous)N-Acetylmuramyl-tetrapeptide  (periplasm)
   Genes: k141_1383_4 or k141_1482_2 or k141_844_2 or k141_863_1

32. Murein L,D-endopeptidase (murein3px3p) (periplasm)
   H2O + Two disacharide linked murein units, tripeptide crosslinked tripeptide (A2pm->A2pm) (middle of chain) => Two linked disacharide tripeptide murein units (uncrosslinked, middle of chain)  (periplasm)
   Genes: k141_1030_2 or k141_551_7 or k141_655_2 or k141_941_1

33. Murein lytic transglycosylase (murein3p3p) (periplasm)
   Two linked disacharide tripeptide murein units (uncrosslinked, middle of chain) => 2 N-Acetyl-D-glucosamine(anhydrous)N-Acetylmuramyl-tripeptide  (periplasm)
   Genes: k141_1383_4 or k141_1482_2 or k141_844_2 or k141_863_1

34. Murein L,D-endopeptidase (murein5px3p) (periplasm)
   H2O + Two disacharide linked murein units, pentapeptide corsslinked tripeptide (A2pm->A2pm) (middle of chain) => Two linked disacharide pentapeptide and tripeptide murein units (uncrosslinked, middle of chain)  (periplasm)
   Genes: k141_1030_2 or k141_551_7 or k141_655_2 or k141_941_1

Subsystem: Murein Recycling